Phosphatidylethanolamine Biosynthesis PE(24:0/20:3(5Z,8Z,11Z)) (PW152570)

Organism: Bos taurus
Category: Metabolic
Propagated by homology from PW016725

Description
Phosphatidylethanolamines (PE) are a class of phospholipids that incorporate a phosphoric acid headgroup into a diacylglycerol backbone. They are the second most abundant phospholipid in eukaryotic cell membranes, and contrary to phosphatidylcholine, it is concentrated with phosphatidylserine in the cell membrane's inner leaflet. In Homo sapiens, there exist two phosphatidylethanolamine biosynthesis pathways. In the visualization, all enzymes that are dark green in colour are membrane-localized. The first pathway synthesizes phosphatidylethanolamine from ethanolamine via the Kennedy pathway. First, the cytosol-localized enzyme choline/ethanolamine kinase catalyzes the conversion of choline into phosphocholine. Second, choline-phosphate cytidylyltransferase, localized to the endoplasmic reticulum membrane, catalyzes the conversion of phosphocholine to CDP-choline. Last, choline/ethanolaminephosphotransferase catalyzes phosphatidylcholine biosynthesis from CDP-choline. It requires either magnesium or manganese ions as cofactors. Phosphatidylethanolamine is also synthesized from phosphatidylserine at the mitochondrial inner membrane by phosphatidylserine decarboxylase. Phosphatidylserine, itself, is synthesized using a base-exchange reaction with phosphatidylcholine. This reaction is catalyzed by phosphatidylserine synthase which is located in the endoplasmic reticulum membrane.

Proteins
Ethanolamine-phosphate cytidylyltransferase (PCYT2, Q5EA75)

Metabolites
Adenosine diphosphate; Adenosine triphosphate; Carbon dioxide; CDP-ethanolamine; Choline; Cytidine monophosphate; Cytidine triphosphate; DG(24:0/20:3(5Z,8Z,11Z)/0:0); Ethanolamine; Hydrogen Ion; L-Serine; O-Phosphoethanolamine; PC(24:0/20:3(5Z,8Z,11Z)); PE(24:0/20:3(5Z,8Z,11Z)); Phosphatidylcholine; PS(24:0/20:3(5Z,8Z,11Z)); Pyrophosphate

Reactions among these elements
1. Ethanolamine + Adenosine triphosphate => O-Phosphoethanolamine + Adenosine diphosphate + Hydrogen Ion; enzyme: Choline/ethanolamine kinase
2. Cytidine triphosphate + O-Phosphoethanolamine => Pyrophosphate + CDP-ethanolamine; enzyme: Ethanolamine-phosphate cytidylyltransferase (PCYT2)
3. CDP-ethanolamine + DG(24:0/20:3(5Z,8Z,11Z)/0:0) => Cytidine monophosphate + PE(24:0/20:3(5Z,8Z,11Z)); enzyme: Choline/ethanolaminephosphotransferase
4. PC(24:0/20:3(5Z,8Z,11Z)) + L-Serine => Choline + PS(24:0/20:3(5Z,8Z,11Z)); enzyme: Phosphatidylserine synthase
5. PS(24:0/20:3(5Z,8Z,11Z)) => PE(24:0/20:3(5Z,8Z,11Z)) + Carbon dioxide; enzyme: Phosphatidylserine decarboxylase